# Biosynthesis of amino acids - Oceanobacillus iheyensis
KEGG pathway oih01230
Organism: Oceanobacillus iheyensis (Prokaryotes > Bacteria > Bacilli > Oceanobacillus)
Projected from a reference pathway through KEGG orthologs, so not all of it need apply to this organism.
Class: Pathway map

This map presents a modular architecture of the biosynthesis pathways of twenty amino acids, which may be viewed as consisting of the core part and its extensions. The core part is the KEGG module for conversion of three-carbon compounds from glyceraldehyde-3P to pyruvate, together with the pathways around serine and glycine. This KEGG module is the most conserved one in the KEGG MODULE database and is found in almost all the completely sequenced genomes. The extensions are the pathways containing the reaction modules RM001, RM033, RM032, and RM002 for biosynthesis of branched-chain amino acids (left) and basic amino acids (bottom), and the pathways for biosynthesis of histidine and aromatic amino acids (top right). It is interesting to note that the so-called essential amino acids that cannot be synthesized in human and other organisms generally appear in these extensions. Furthermore, the bottom extension of basic amino acids appears to be most divergent containing multiple pathways for lysine biosynthesis and multiple gene sets for arginine biosynthesis.

## Valine/isoleucine biosynthesis, pyruvate => valine / 2-oxobutanoate => isoleucine (module M00019, complete in this genome)
Step 1: Pyruvate => (S)-2-Acetolactate. (S)-2-Acetolactate + CO2 <=> 2 Pyruvate (R00226, EC 2.2.1.6). Catalysed by acetolactate synthase I/II/III large subunit: OB2281, ilvB (OB2623), OB3237; acetolactate synthase I/III small subunit: ilvN (OB2622).
Step 2: (S)-2-Acetolactate <=> 3-Hydroxy-3-methyl-2-oxobutanoic acid (R05071, EC 1.1.1.86). Catalysed by ketol-acid reductoisomerase: ilvC (OB2621).
Step 3: 3-Hydroxy-3-methyl-2-oxobutanoic acid => (R)-2,3-Dihydroxy-3-methylbutanoate. (R)-2,3-Dihydroxy-3-methylbutanoate + NADP+ <=> 3-Hydroxy-3-methyl-2-oxobutanoic acid + NADPH + H+ (R04440, EC 1.1.1.86). Catalysed by ketol-acid reductoisomerase: ilvC.
* Alternative to steps 2-3: (S)-2-Acetolactate => (R)-2,3-Dihydroxy-3-methylbutanoate. (R)-2,3-Dihydroxy-3-methylbutanoate + NADP+ <=> (S)-2-Acetolactate + NADPH + H+ (R04439, EC 1.1.1.86). Catalysed by ketol-acid reductoisomerase: ilvC.
Step 4: (R)-2,3-Dihydroxy-3-methylbutanoate => 3-Methyl-2-oxobutanoic acid. (R)-2,3-Dihydroxy-3-methylbutanoate <=> 3-Methyl-2-oxobutanoic acid + H2O (R04441, EC 4.2.1.9). Catalysed by dihydroxy-acid dehydratase: ilvD (OB2624).
Step 5: 3-Methyl-2-oxobutanoic acid <=> L-Valine. L-Valine + 2-Oxoglutarate <=> 3-Methyl-2-oxobutanoic acid + L-Glutamate (R01214, EC 2.6.1.42). Catalysed by branched-chain amino acid aminotransferase: OB2628.
Step 6: New starting compound: 2-Oxobutanoate => (S)-2-Aceto-2-hydroxybutanoate. Pyruvate + 2-Oxobutanoate <=> (S)-2-Aceto-2-hydroxybutanoate + CO2 (R08648, EC 2.2.1.6). Catalysed by acetolactate synthase I/II/III large subunit: OB2281, ilvB, OB3237; acetolactate synthase I/III small subunit: ilvN.
Step 7: (S)-2-Aceto-2-hydroxybutanoate <=> (R)-3-Hydroxy-3-methyl-2-oxopentanoate (R05069, EC 1.1.1.86). Catalysed by ketol-acid reductoisomerase: ilvC.
Step 8: (R)-3-Hydroxy-3-methyl-2-oxopentanoate => (R)-2,3-Dihydroxy-3-methylpentanoate. (R)-2,3-Dihydroxy-3-methylpentanoate + NADP+ <=> (R)-3-Hydroxy-3-methyl-2-oxopentanoate + NADPH + H+ (R05068, EC 1.1.1.86). Catalysed by ketol-acid reductoisomerase: ilvC.
Step 9: (R)-2,3-Dihydroxy-3-methylpentanoate => (S)-3-Methyl-2-oxopentanoic acid. (R)-2,3-Dihydroxy-3-methylpentanoate <=> (S)-3-Methyl-2-oxopentanoic acid + H2O (R05070, EC 4.2.1.9). Catalysed by dihydroxy-acid dehydratase: ilvD.
Step 10: (S)-3-Methyl-2-oxopentanoic acid <=> L-Isoleucine. L-Isoleucine + 2-Oxoglutarate <=> (S)-3-Methyl-2-oxopentanoic acid + L-Glutamate (R02199, EC 2.6.1.42). Catalysed by branched-chain amino acid aminotransferase: OB2628.

## Lysine biosynthesis, acetyl-DAP pathway, aspartate => lysine (module M00525, complete in this genome)
Step 1: L-Aspartate => 4-Phospho-L-aspartate. ATP + L-Aspartate <=> ADP + 4-Phospho-L-aspartate (R00480, EC 2.7.2.4). Catalysed by aspartate kinase: dapG (OB1611), OB1871.
Step 2: 4-Phospho-L-aspartate => L-Aspartate 4-semialdehyde. L-Aspartate 4-semialdehyde + Orthophosphate + NADP+ <=> 4-Phospho-L-aspartate + NADPH + H+ (R02291, EC 1.2.1.11). Catalysed by aspartate-semialdehyde dehydrogenase: asd (OB1610).
Step 3: L-Aspartate 4-semialdehyde => (2S,4S)-4-Hydroxy-2,3,4,5-tetrahydrodipicolinate. L-Aspartate 4-semialdehyde + Pyruvate <=> (2S,4S)-4-Hydroxy-2,3,4,5-tetrahydrodipicolinate + H2O (R10147, EC 4.3.3.7). Catalysed by 4-hydroxy-tetrahydrodipicolinate synthase: dapA (OB1708), OB2845, OB2867.
Step 4: (2S,4S)-4-Hydroxy-2,3,4,5-tetrahydrodipicolinate => 2,3,4,5-Tetrahydrodipicolinate. 2,3,4,5-Tetrahydrodipicolinate + NAD+ + H2O <=> (2S,4S)-4-Hydroxy-2,3,4,5-tetrahydrodipicolinate + NADH + H+ (R04198, EC 1.17.1.8). Catalysed by 4-hydroxy-tetrahydrodipicolinate reductase: dapB (OB1768). Alternatively: 2,3,4,5-Tetrahydrodipicolinate + NADP+ + H2O <=> (2S,4S)-4-Hydroxy-2,3,4,5-tetrahydrodipicolinate + NADPH + H+ (R04199, EC 1.17.1.8). Catalysed by 4-hydroxy-tetrahydrodipicolinate reductase: dapB.
Step 5: 2,3,4,5-Tetrahydrodipicolinate => N-Acetyl-L-2-amino-6-oxopimelate. 2,3,4,5-Tetrahydrodipicolinate + Acetyl-CoA + H2O <=> N-Acetyl-L-2-amino-6-oxopimelate + CoA (R04364, EC 2.3.1.89). Catalysed by tetrahydrodipicolinate N-acetyltransferase: OB1402.
Step 6: N-Acetyl-L-2-amino-6-oxopimelate => N6-Acetyl-LL-2,6-diaminoheptanedioate. N6-Acetyl-LL-2,6-diaminoheptanedioate + 2-Oxoglutarate <=> N-Acetyl-L-2-amino-6-oxopimelate + L-Glutamate (R04467, EC 2.6.1.-). Catalysed by aminotransferase: OB1391.
Step 7: N6-Acetyl-LL-2,6-diaminoheptanedioate => LL-2,6-Diaminoheptanedioate. N6-Acetyl-LL-2,6-diaminoheptanedioate + H2O <=> Acetate + LL-2,6-Diaminoheptanedioate (R02733, EC 3.5.1.47). Catalysed by N-acetyldiaminopimelate deacetylase: OB1403.
Step 8: LL-2,6-Diaminoheptanedioate <=> meso-2,6-Diaminoheptanedioate (R02735, EC 5.1.1.7). Catalysed by diaminopimelate epimerase: dapF (OB2354).
Step 9: meso-2,6-Diaminoheptanedioate => L-Lysine. meso-2,6-Diaminoheptanedioate <=> L-Lysine + CO2 (R00451, EC 4.1.1.20). Catalysed by diaminopimelate decarboxylase: lysA (OB1833).

## Histidine biosynthesis, PRPP => histidine (module M00026, complete in this genome)
Step 1: 5-Phospho-alpha-D-ribose 1-diphosphate => 1-(5-Phospho-D-ribosyl)-ATP. 1-(5-Phospho-D-ribosyl)-ATP + Diphosphate <=> ATP + 5-Phospho-alpha-D-ribose 1-diphosphate (R01071, EC 2.4.2.17). Catalysed by ATP phosphoribosyltransferase: OB0552; ATP phosphoribosyltransferase regulatory subunit: OB0553.
Step 2: 1-(5-Phospho-D-ribosyl)-ATP => Phosphoribosyl-AMP. 1-(5-Phospho-D-ribosyl)-ATP + H2O <=> Phosphoribosyl-AMP + Diphosphate (R04035, EC 3.6.1.31). Catalysed by phosphoribosyl-AMP cyclohydrolase / phosphoribosyl-ATP pyrophosphohydrolase: OB0546.
Step 3: Phosphoribosyl-AMP => 5-(5-Phospho-D-ribosylaminoformimino)-1-(5-phosphoribosyl)-imidazole-4-carboxamide. Phosphoribosyl-AMP + H2O <=> 5-(5-Phospho-D-ribosylaminoformimino)-1-(5-phosphoribosyl)-imidazole-4-carboxamide (R04037, EC 3.5.4.19). Catalysed by phosphoribosyl-AMP cyclohydrolase / phosphoribosyl-ATP pyrophosphohydrolase: OB0546.
Step 4: 5-(5-Phospho-D-ribosylaminoformimino)-1-(5-phosphoribosyl)-imidazole-4-carboxamide <=> N-(5'-Phospho-D-1'-ribulosylformimino)-5-amino-1-(5''-phospho-D-ribosyl)-4-imidazolecarboxamide (R04640, EC 5.3.1.16). Catalysed by phosphoribosylformimino-5-aminoimidazole carboxamide ribotide isomerase: OB0548.
Step 5: N-(5'-Phospho-D-1'-ribulosylformimino)-5-amino-1-(5''-phospho-D-ribosyl)-4-imidazolecarboxamide => D-erythro-1-(Imidazol-4-yl)glycerol 3-phosphate. N-(5'-Phospho-D-1'-ribulosylformimino)-5-amino-1-(5''-phospho-D-ribosyl)-4-imidazolecarboxamide + L-Glutamine <=> D-erythro-1-(Imidazol-4-yl)glycerol 3-phosphate + 1-(5'-Phosphoribosyl)-5-amino-4-imidazolecarboxamide + L-Glutamate (R04558, EC 4.3.2.10). Catalysed by imidazole glycerol-phosphate synthase subunit HisF: OB0547; imidazole glycerol-phosphate synthase subunit HisH: OB0549.
Step 6: D-erythro-1-(Imidazol-4-yl)glycerol 3-phosphate => 3-(Imidazol-4-yl)-2-oxopropyl phosphate. D-erythro-1-(Imidazol-4-yl)glycerol 3-phosphate <=> 3-(Imidazol-4-yl)-2-oxopropyl phosphate + H2O (R03457, EC 4.2.1.19). Catalysed by imidazoleglycerol-phosphate dehydratase: OB0550.
Step 7: 3-(Imidazol-4-yl)-2-oxopropyl phosphate => L-Histidinol phosphate. L-Histidinol phosphate + 2-Oxoglutarate <=> 3-(Imidazol-4-yl)-2-oxopropyl phosphate + L-Glutamate (R03243, EC 2.6.1.9). Catalysed by histidinol-phosphate aminotransferase: OB0545, hisC (OB1782).
Step 8: L-Histidinol phosphate => L-Histidinol. L-Histidinol phosphate + H2O <=> L-Histidinol + Orthophosphate (R03013, EC 3.1.3.15). Catalysed by histidinol-phosphatase (PHP family): OB0554, OB2759.
Step 9: L-Histidinol => L-Histidinal. L-Histidinol + NAD+ <=> L-Histidinal + NADH + H+ (R03012, EC 1.1.1.23). Catalysed by histidinol dehydrogenase: OB0551.
Step 10: L-Histidinal => L-Histidine. L-Histidinal + H2O + NAD+ <=> L-Histidine + NADH + H+ (R01163, EC 1.1.1.23). Catalysed by histidinol dehydrogenase: OB0551.

## Shikimate pathway, phosphoenolpyruvate + erythrose-4P => chorismate (module M00022, complete in this genome)
Step 1: Phosphoenolpyruvate + D-Erythrose 4-phosphate => 2-Dehydro-3-deoxy-D-arabino-heptonate 7-phosphate. Phosphoenolpyruvate + D-Erythrose 4-phosphate + H2O <=> 2-Dehydro-3-deoxy-D-arabino-heptonate 7-phosphate + Orthophosphate (R01826, EC 2.5.1.54). Catalysed by 3-deoxy-7-phosphoheptulonate synthase / chorismate mutase: aroG (OB2227).
Step 2: 2-Dehydro-3-deoxy-D-arabino-heptonate 7-phosphate => 3-Dehydroquinate. 2-Dehydro-3-deoxy-D-arabino-heptonate 7-phosphate <=> 3-Dehydroquinate + Orthophosphate (R03083, EC 4.2.3.4). Catalysed by 3-dehydroquinate synthase: aroB (OB1784).
Step 3: 3-Dehydroquinate => 3-Dehydroshikimate. 3-Dehydroquinate <=> 3-Dehydroshikimate + H2O (R03084, EC 4.2.1.10). Catalysed by 3-dehydroquinate dehydratase I: OB0430, aroC (OB3242).
Step 4: 3-Dehydroshikimate => Shikimate. Shikimate + NADP+ <=> 3-Dehydroshikimate + NADPH + H+ (R02413, EC 1.1.1.25). Catalysed by shikimate dehydrogenase: OB1987.
Step 5: Shikimate => Shikimate 3-phosphate. ATP + Shikimate <=> ADP + Shikimate 3-phosphate (R02412, EC 2.7.1.71). Catalysed by shikimate kinase: OB2455.
Step 6: Shikimate 3-phosphate => 5-O-(1-Carboxyvinyl)-3-phosphoshikimate. Phosphoenolpyruvate + Shikimate 3-phosphate <=> Orthophosphate + 5-O-(1-Carboxyvinyl)-3-phosphoshikimate (R03460, EC 2.5.1.19). Catalysed by 3-phosphoshikimate 1-carboxyvinyltransferase: aroE (OB1780).
Step 7: 5-O-(1-Carboxyvinyl)-3-phosphoshikimate => Chorismate. 5-O-(1-Carboxyvinyl)-3-phosphoshikimate <=> Chorismate + Orthophosphate (R01714, EC 4.2.3.5). Catalysed by chorismate synthase: aroF (OB1785).

## Glycolysis, core module involving three-carbon compounds (module M00002, complete in this genome)
Step 1: Glycerone phosphate <=> D-Glyceraldehyde 3-phosphate. D-Glyceraldehyde 3-phosphate <=> Glycerone phosphate (R01015, EC 5.3.1.1). Catalysed by triosephosphate isomerase (TIM): tpi (OB2436).
Step 2: D-Glyceraldehyde 3-phosphate <=> 3-Phospho-D-glyceroyl phosphate. D-Glyceraldehyde 3-phosphate + Orthophosphate + NAD+ <=> 3-Phospho-D-glyceroyl phosphate + NADH + H+ (R01061, EC 1.2.1.12, 1.2.1.59). Catalysed by glyceraldehyde 3-phosphate dehydrogenase (phosphorylating): gapA (OB2438); glyceraldehyde-3-phosphate dehydrogenase (NAD(P)+) (phosphorylating): gap (OB2160). Alternatively: D-Glyceraldehyde 3-phosphate + Orthophosphate + NADP+ <=> 3-Phospho-D-glyceroyl phosphate + NADPH + H+ (R01063, EC 1.2.1.59). Catalysed by glyceraldehyde-3-phosphate dehydrogenase (NAD(P)+) (phosphorylating): gap.
Step 3: 3-Phospho-D-glyceroyl phosphate <=> 3-Phospho-D-glycerate. ATP + 3-Phospho-D-glycerate <=> ADP + 3-Phospho-D-glyceroyl phosphate (R01512, EC 2.7.2.3). Catalysed by phosphoglycerate kinase: pgk (OB2437).
Step 4: 3-Phospho-D-glycerate <=> 2-Phospho-D-glycerate. 2-Phospho-D-glycerate <=> 3-Phospho-D-glycerate (R01518, EC 5.4.2.11, 5.4.2.12). Catalysed by 2,3-bisphosphoglycerate-dependent phosphoglycerate mutase: OB1732; 2,3-bisphosphoglycerate-independent phosphoglycerate mutase: pgm (OB2435).
Step 5: 2-Phospho-D-glycerate <=> Phosphoenolpyruvate. 2-Phospho-D-glycerate <=> Phosphoenolpyruvate + H2O (R00658, EC 4.2.1.11). Catalysed by enolase 1/2/3: eno (OB2434).
Step 6: Phosphoenolpyruvate => Pyruvate. ATP + Pyruvate <=> ADP + Phosphoenolpyruvate (R00200, EC 2.7.1.40). Catalysed by pyruvate kinase: pykA (OB2171).

## Tryptophan biosynthesis, chorismate => tryptophan (module M00023, complete in this genome)
Step 1: Chorismate => Anthranilate. Chorismate + Ammonia <=> Anthranilate + Pyruvate + H2O (R00985, EC 4.1.3.27). Catalysed by anthranilate synthase component I: OB0527; anthranilate synthase component II: OB0526. Alternatively: Chorismate + L-Glutamine <=> Anthranilate + Pyruvate + L-Glutamate (R00986, EC 4.1.3.27). Catalysed by anthranilate synthase component I: OB0527; anthranilate synthase component II: OB0526.
Step 2: Anthranilate => N-(5-Phospho-D-ribosyl)anthranilate. N-(5-Phospho-D-ribosyl)anthranilate + Diphosphate <=> Anthranilate + 5-Phospho-alpha-D-ribose 1-diphosphate (R01073, EC 2.4.2.18). Catalysed by anthranilate phosphoribosyltransferase: OB0525.
Step 3: N-(5-Phospho-D-ribosyl)anthranilate <=> 1-(2-Carboxyphenylamino)-1-deoxy-D-ribulose 5-phosphate (R03509, EC 5.3.1.24). Catalysed by phosphoribosylanthranilate isomerase: OB0523.
Step 4: 1-(2-Carboxyphenylamino)-1-deoxy-D-ribulose 5-phosphate => Indoleglycerol phosphate. 1-(2-Carboxyphenylamino)-1-deoxy-D-ribulose 5-phosphate <=> Indoleglycerol phosphate + CO2 + H2O (R03508, EC 4.1.1.48). Catalysed by indole-3-glycerol phosphate synthase: OB0524.
Step 5: Indoleglycerol phosphate => L-Tryptophan. L-Serine + Indoleglycerol phosphate <=> L-Tryptophan + D-Glyceraldehyde 3-phosphate + H2O (R02722, EC 4.2.1.20). Catalysed by tryptophan synthase alpha chain: OB0521; tryptophan synthase beta chain: OB0522.

## Threonine biosynthesis, aspartate => homoserine => threonine (module M00018, complete in this genome)
Step 1: L-Aspartate => 4-Phospho-L-aspartate. Reaction R00480 (dapG, OB1871), as in step 1 of module M00525.
Step 2: 4-Phospho-L-aspartate => L-Aspartate 4-semialdehyde. Reaction R02291 (asd), as in step 2 of module M00525.
Step 3: L-Aspartate 4-semialdehyde => L-Homoserine. L-Homoserine + NAD+ <=> L-Aspartate 4-semialdehyde + NADH + H+ (R01773, EC 1.1.1.3). Catalysed by homoserine dehydrogenase: OB0466. Alternatively: L-Homoserine + NADP+ <=> L-Aspartate 4-semialdehyde + NADPH + H+ (R01775, EC 1.1.1.3). Catalysed by homoserine dehydrogenase: OB0466.
Step 4: L-Homoserine => O-Phospho-L-homoserine. ATP + L-Homoserine <=> ADP + O-Phospho-L-homoserine (R01771, EC 2.7.1.39). Catalysed by homoserine kinase: OB0464.
Step 5: O-Phospho-L-homoserine => L-Threonine. O-Phospho-L-homoserine + H2O <=> L-Threonine + Orthophosphate (R01466, EC 4.2.3.1). Catalysed by threonine synthase: OB0465.

## Cysteine biosynthesis, methionine => cysteine (module M00609, complete in this genome)
Step 1: L-Methionine => S-Adenosyl-L-methionine. Orthophosphate + Diphosphate + S-Adenosyl-L-methionine <=> ATP + L-Methionine + H2O (R00177, EC 2.5.1.6). Catalysed by S-adenosylmethionine synthetase: metK (OB2314).
Step 2: S-Adenosyl-L-methionine <=> S-Adenosyl-L-homocysteine (R10404, EC 2.1.1.-). Catalysed by putative AdoMet-dependent methyltransferase: OB1106.
Step 3: S-Adenosyl-L-homocysteine => S-Ribosyl-L-homocysteine. S-Adenosyl-L-homocysteine + H2O <=> S-Ribosyl-L-homocysteine + Adenine (R00194, EC 3.2.2.9). Catalysed by adenosylhomocysteine nucleosidase: OB2000.
Step 4: S-Ribosyl-L-homocysteine => L-Homocysteine. S-Ribosyl-L-homocysteine <=> (S)-4,5-Dihydroxypentane-2,3-dione + L-Homocysteine (R01291, EC 4.4.1.21). Catalysed by S-ribosylhomocysteine lyase: OB1107.
Step 5: L-Homocysteine => L-Cystathionine. O-Acetyl-L-serine + L-Homocysteine <=> L-Cystathionine + Acetate (R10305, EC 2.5.1.134). Catalysed by cystathionine beta-synthase (O-acetyl-L-serine): cysK (OB1108).
Step 6: L-Cystathionine => L-Cysteine. L-Cystathionine + H2O <=> L-Cysteine + Ammonia + 2-Oxobutanoate (R01001, EC 4.4.1.1). Catalysed by cystathionine gamma-lyase / homocysteine desulfhydrase: metC (OB1109).

## Ornithine biosynthesis, glutamate => ornithine (module M00028, complete in this genome)
Step 1: L-Glutamate => N-Acetyl-L-glutamate. Acetyl-CoA + L-Glutamate <=> CoA + N-Acetyl-L-glutamate (R00259, EC 2.3.1.1). Catalysed by glutamate N-acetyltransferase / amino-acid N-acetyltransferase: argJ (OB1076).
Step 2: N-Acetyl-L-glutamate => N-Acetyl-L-glutamate 5-phosphate. ATP + N-Acetyl-L-glutamate <=> ADP + N-Acetyl-L-glutamate 5-phosphate (R02649, EC 2.7.2.8). Catalysed by acetylglutamate kinase: argB (OB1077).
Step 3: N-Acetyl-L-glutamate 5-phosphate => N-Acetyl-L-glutamate 5-semialdehyde. N-Acetyl-L-glutamate 5-semialdehyde + Orthophosphate + NADP+ <=> N-Acetyl-L-glutamate 5-phosphate + NADPH + H+ (R03443, EC 1.2.1.38). Catalysed by N-acetyl-gamma-glutamyl-phosphate reductase: argC (OB1075).
Step 4: N-Acetyl-L-glutamate 5-semialdehyde => N-Acetylornithine. N-Acetylornithine + 2-Oxoglutarate <=> N-Acetyl-L-glutamate 5-semialdehyde + L-Glutamate (R02283, EC 2.6.1.11). Catalysed by acetylornithine/N-succinyldiaminopimelate aminotransferase: argD (OB1078).
Step 5: N-Acetylornithine => L-Ornithine. N-Acetylornithine + L-Glutamate <=> L-Ornithine + N-Acetyl-L-glutamate (R02282, EC 2.3.1.35). Catalysed by glutamate N-acetyltransferase / amino-acid N-acetyltransferase: argJ.

## Pentose phosphate pathway, non-oxidative phase, fructose-6P => ribose-5P (module M00007, complete in this genome)
Step 1: D-Fructose 6-phosphate + D-Glyceraldehyde 3-phosphate <=> D-Erythrose 4-phosphate + D-Xylulose 5-phosphate (R01067, EC 2.2.1.1). Catalysed by transketolase: tkt (OB1672).
Step 2: D-Erythrose 4-phosphate + D-Fructose 6-phosphate <=> Sedoheptulose 7-phosphate + D-Glyceraldehyde 3-phosphate. Sedoheptulose 7-phosphate + D-Glyceraldehyde 3-phosphate <=> D-Erythrose 4-phosphate + D-Fructose 6-phosphate (R08575, EC 2.2.1.2). Catalysed by transaldolase: OB3004.
Step 3: Sedoheptulose 7-phosphate + D-Glyceraldehyde 3-phosphate <=> D-Ribose 5-phosphate + D-Xylulose 5-phosphate (R01641, EC 2.2.1.1). Catalysed by transketolase: tkt.
Step 4: D-Xylulose 5-phosphate <=> D-Ribulose 5-phosphate. D-Ribulose 5-phosphate <=> D-Xylulose 5-phosphate (R01529, EC 5.1.3.1). Catalysed by ribulose-phosphate 3-epimerase: OB1511.
Step 5: D-Ribulose 5-phosphate <=> D-Ribose 5-phosphate. D-Ribose 5-phosphate <=> D-Ribulose 5-phosphate (R01056, EC 5.3.1.6). Catalysed by ribose 5-phosphate isomerase A: OB2609, OB2699.

## Formaldehyde assimilation, ribulose monophosphate pathway (module M00345, complete in this genome)
Step 1: D-Ribulose 5-phosphate + Formaldehyde <=> D-arabino-Hex-3-ulose 6-phosphate (R05338, EC 4.1.2.43). Catalysed by 3-hexulose-6-phosphate synthase: OB2697, OB2806.
Step 2: D-arabino-Hex-3-ulose 6-phosphate <=> D-Fructose 6-phosphate (R05339, EC 5.3.1.27). Catalysed by 6-phospho-3-hexuloisomerase: OB2704, OB2807.
Step 3: D-Fructose 6-phosphate <=> D-Fructose 1,6-bisphosphate. ATP + D-Fructose 6-phosphate <=> ADP + D-Fructose 1,6-bisphosphate (R00756, EC 2.7.1.11). Catalysed by 6-phosphofructokinase 1: pfk (OB2172).
Step 4: D-Fructose 1,6-bisphosphate <=> D-Glyceraldehyde 3-phosphate. D-Fructose 1,6-bisphosphate <=> Glycerone phosphate + D-Glyceraldehyde 3-phosphate (R01068, EC 4.1.2.13). Catalysed by fructose-bisphosphate aldolase, class I: OB3245; fructose-bisphosphate aldolase, class II: OB3005.

## Citrate cycle, first carbon oxidation, oxaloacetate => 2-oxoglutarate (module M00010, complete in this genome)
Step 1: Oxaloacetate + Acetyl-CoA => Citrate. Citrate + CoA <=> Acetyl-CoA + H2O + Oxaloacetate (R00351, EC 2.3.3.1, 2.3.3.5). Catalysed by citrate synthase: citZ (OB2168), OB2269.
Step 2: Citrate => Isocitrate. Citrate <=> cis-Aconitate + H2O (R01325, EC 4.2.1.3). Catalysed by aconitate hydratase: citB (OB1681). Then: Isocitrate <=> cis-Aconitate + H2O (R01900, EC 4.2.1.3). Catalysed by aconitate hydratase: citB. Alternatively: Citrate <=> Isocitrate (R01324, EC 4.2.1.3). Catalysed by aconitate hydratase: citB.
Step 3: Isocitrate => 2-Oxoglutarate. Isocitrate + NADP+ <=> Oxalosuccinate + NADPH + H+ (R01899, EC 1.1.1.42). Catalysed by isocitrate dehydrogenase: citC (OB2167). Then: Oxalosuccinate <=> 2-Oxoglutarate + CO2 (R00268, EC 1.1.1.42). Catalysed by isocitrate dehydrogenase: citC. Alternatively: Isocitrate + NADP+ <=> 2-Oxoglutarate + CO2 + NADPH + H+ (R00267, EC 1.1.1.42). Catalysed by isocitrate dehydrogenase: citC.

## Proline biosynthesis, glutamate => proline (module M00015, complete in this genome)
Step 1: L-Glutamate => L-Glutamyl 5-phosphate. ATP + L-Glutamate <=> ADP + L-Glutamyl 5-phosphate (R00239, EC 2.7.2.11). Catalysed by glutamate 5-kinase: proB (OB1052).
Step 2: L-Glutamyl 5-phosphate => L-Glutamate 5-semialdehyde. L-Glutamate 5-semialdehyde + Orthophosphate + NADP+ <=> L-Glutamyl 5-phosphate + NADPH + H+ (R03313, EC 1.2.1.41). Catalysed by glutamate-5-semialdehyde dehydrogenase: proA (OB1053).
Step 3: L-Glutamate 5-semialdehyde => (S)-1-Pyrroline-5-carboxylate. L-Glutamate 5-semialdehyde <=> (S)-1-Pyrroline-5-carboxylate + H2O (R03314). Non-enzymatic.
Step 4: (S)-1-Pyrroline-5-carboxylate => L-Proline. L-Proline + NADP+ <=> (S)-1-Pyrroline-5-carboxylate + NADPH + H+ (R01251, EC 1.5.1.2). Catalysed by pyrroline-5-carboxylate reductase: OB0013.

## Arginine biosynthesis, ornithine => arginine (module M00844, complete in this genome)
Step 1: Carbamoyl phosphate + L-Ornithine => L-Citrulline. Carbamoyl phosphate + L-Ornithine <=> Orthophosphate + L-Citrulline (R01398, EC 2.1.3.3). Catalysed by ornithine carbamoyltransferase: OB0460.
Step 2: L-Citrulline + L-Aspartate => N-(L-Arginino)succinate. ATP + L-Citrulline + L-Aspartate <=> AMP + Diphosphate + N-(L-Arginino)succinate (R01954, EC 6.3.4.5). Catalysed by argininosuccinate synthase: argG (OB3129).
Step 3: N-(L-Arginino)succinate => L-Arginine + Fumarate. N-(L-Arginino)succinate <=> Fumarate + L-Arginine (R01086, EC 4.3.2.1). Catalysed by argininosuccinate lyase: argH (OB3128).

## Cysteine biosynthesis, serine => cysteine (module M00021, complete in this genome)
Step 1: L-Serine => O-Acetyl-L-serine. L-Serine + Acetyl-CoA <=> O-Acetyl-L-serine + CoA (R00586, EC 2.3.1.30). Catalysed by serine O-acetyltransferase: cysE (OB0098).
Step 2: O-Acetyl-L-serine + Hydrogen sulfide => L-Cysteine. O-Acetyl-L-serine + Hydrogen sulfide <=> L-Cysteine + Acetate (R00897, EC 2.5.1.47). Catalysed by cysteine synthase: OB0084, OB1703.

## Methionine biosynthesis, aspartate => homoserine => methionine (module M00017, partly present)
Step 1: L-Aspartate => 4-Phospho-L-aspartate. Reaction R00480 (dapG, OB1871), as in step 1 of module M00525.
Step 2: 4-Phospho-L-aspartate => L-Aspartate 4-semialdehyde. Reaction R02291 (asd), as in step 2 of module M00525.
Step 3: L-Aspartate 4-semialdehyde => L-Homoserine. Reaction R01773 (OB0466), as in step 3 of module M00018. Alternatively: Reaction R01775 (OB0466), as in step 3 of module M00018.
Step 4: L-Homoserine => O-Succinyl-L-homoserine. Succinyl-CoA + L-Homoserine <=> CoA + O-Succinyl-L-homoserine (R01777, EC 2.3.1.46). Catalysed by homoserine O-succinyltransferase/O-acetyltransferase: OB0438.
Step 5: O-Succinyl-L-homoserine => L-Cystathionine. O-Succinyl-L-homoserine + L-Cysteine <=> L-Cystathionine + Succinate (R03260, EC 2.5.1.48). Catalysed by cystathionine gamma-synthase: OB2949.
Step 6: From the product of step 3: L-Homoserine => O-Phospho-L-homoserine. Reaction R01771 (OB0464), as in step 4 of module M00018.
Step 7: O-Phospho-L-homoserine => L-Cystathionine. Reaction R13363. No gene is listed for this step.
Step 8: L-Cystathionine => L-Homocysteine. L-Cystathionine + H2O <=> L-Homocysteine + Ammonia + Pyruvate (R01286, EC 4.4.1.13). Catalysed by cysteine-S-conjugate beta-lyase: OB2338.
Step 9: L-Homocysteine => L-Methionine. Reaction R00946 or R04405. No gene is listed for this step.

## Phenylalanine biosynthesis, chorismate => phenylpyruvate => phenylalanine (module M00024, partly present)
Step 1: Chorismate <=> Prephenate (R01715, EC 5.4.99.5). Catalysed by chorismate mutase: aroH (OB1783); 3-deoxy-7-phosphoheptulonate synthase / chorismate mutase: aroG.
Step 2: Prephenate => Phenylpyruvate. Prephenate <=> Phenylpyruvate + H2O + CO2 (R01373, EC 4.2.1.51). Catalysed by prephenate dehydratase: pheA (OB2041).
Step 3: Phenylpyruvate => L-Phenylalanine. L-Phenylalanine + 2-Oxoglutarate <=> Phenylpyruvate + L-Glutamate (R00694, EC 2.6.1.1, 2.6.1.9). Catalysed by aspartate aminotransferase: aspB (OB1760); histidinol-phosphate aminotransferase: OB0545, hisC.

## Tyrosine biosynthesis, chorismate => HPP => tyrosine (module M00025, partly present)
Step 1: Chorismate => Prephenate. Reaction R01715 (aroH, aroG), as in step 1 of module M00024.
Step 2: Prephenate => 3-(4-Hydroxyphenyl)pyruvate. Prephenate + NAD+ <=> 3-(4-Hydroxyphenyl)pyruvate + CO2 + NADH + H+ (R01728, EC 1.3.1.12). Catalysed by prephenate dehydrogenase: OB1781.
Step 3: 3-(4-Hydroxyphenyl)pyruvate => L-Tyrosine. L-Tyrosine + 2-Oxoglutarate <=> 3-(4-Hydroxyphenyl)pyruvate + L-Glutamate (R00734, EC 2.6.1.1, 2.6.1.9). Catalysed by aspartate aminotransferase: aspB; histidinol-phosphate aminotransferase: OB0545, hisC.

## Isoleucine biosynthesis, pyruvate => 2-oxobutanoate (module M00535, partly present)
Step 1: Pyruvate => (R)-2-Methylmalate. Reaction R07399. No gene is listed for this step.
Step 2: (R)-2-Methylmalate => 2-Methylmaleate. (R)-2-Methylmalate <=> 2-Methylmaleate + H2O (R03896, EC 4.2.1.35). Catalysed by 3-isopropylmalate/(R)-2-methylmalate dehydratase large subunit: leuC (OB2618); 3-isopropylmalate/(R)-2-methylmalate dehydratase small subunit: leuD (OB2617).
Step 3: 2-Methylmaleate => D-erythro-3-Methylmalate. 2-Methylmaleate + H2O <=> D-erythro-3-Methylmalate (R03898, EC 4.2.1.35). Catalysed by 3-isopropylmalate/(R)-2-methylmalate dehydratase large subunit: leuC; 3-isopropylmalate/(R)-2-methylmalate dehydratase small subunit: leuD.
Step 4: D-erythro-3-Methylmalate => 2-Oxobutanoate. 2-Oxobutanoate + CO2 + NADH + H+ <=> D-erythro-3-Methylmalate + NAD+ (R00994, EC 1.1.1.85). Catalysed by 3-isopropylmalate dehydrogenase: leuB (OB2619).

## Serine biosynthesis, glycerate-3P => serine (module M00020, partly present)
Step 1: 3-Phospho-D-glycerate <=> 3-Phosphonooxypyruvate. 3-Phospho-D-glycerate + NAD+ <=> 3-Phosphonooxypyruvate + NADH + H+ (R01513, EC 1.1.1.95). Catalysed by D-3-phosphoglycerate dehydrogenase / 2-oxoglutarate reductase: serA (OB2626).
Step 2: 3-Phosphonooxypyruvate <=> O-Phospho-L-serine. Reaction R04173. No gene is listed for this step.
Step 3: O-Phospho-L-serine => L-Serine. O-Phospho-L-serine + H2O <=> L-Serine + Orthophosphate (R00582, EC 3.1.3.3). Catalysed by phosphoserine phosphatase: OB2627.

## Further reactions
* N-Succinyl-2-L-amino-6-oxoheptanedioate => N-Succinyl-LL-2,6-diaminoheptanedioate. N-Succinyl-LL-2,6-diaminoheptanedioate + 2-Oxoglutarate <=> N-Succinyl-2-L-amino-6-oxoheptanedioate + L-Glutamate (R04475, EC 2.6.1.17). Catalysed by acetylornithine/N-succinyldiaminopimelate aminotransferase: argD.
* 2,3,4,5-Tetrahydrodipicolinate => LL-2,6-Diaminoheptanedioate. LL-2,6-Diaminoheptanedioate + 2-Oxoglutarate <=> 2,3,4,5-Tetrahydrodipicolinate + L-Glutamate + H2O (R07613, EC 2.6.1.83). Catalysed by LL-diaminopimelate aminotransferase: OB2282.
* L-Threonine => 2-Oxobutanoate. L-Threonine <=> 2-Oxobutanoate + Ammonia (R00996, EC 4.3.1.19). Catalysed by threonine dehydratase: OB2616.
* L-Arogenate => L-Phenylalanine. L-Arogenate <=> L-Phenylalanine + H2O + CO2 (R00691, EC 4.2.1.51). Catalysed by prephenate dehydratase: pheA.
* D-Ribose 5-phosphate => 5-Phospho-alpha-D-ribose 1-diphosphate. ATP + D-Ribose 5-phosphate <=> AMP + 5-Phospho-alpha-D-ribose 1-diphosphate (R01049, EC 2.7.6.1). Catalysed by ribose-phosphate pyrophosphokinase: OB0059.
* L-Aspartate 4-semialdehyde => L-2,4-Diaminobutanoate. L-Glutamate + L-Aspartate 4-semialdehyde <=> 2-Oxoglutarate + L-2,4-Diaminobutanoate (R06977, EC 2.6.1.76). Catalysed by diaminobutyrate-2-oxoglutarate transaminase: OB0518.
* Pyruvate => Oxaloacetate. ATP + Pyruvate + HCO3- <=> ADP + Orthophosphate + Oxaloacetate (R00344, EC 6.4.1.1). Catalysed by pyruvate carboxylase: pycA (OB1430).
* 3-Methyl-2-oxobutanoic acid => alpha-Isopropylmalate. alpha-Isopropylmalate + CoA <=> Acetyl-CoA + 3-Methyl-2-oxobutanoic acid + H2O (R01213, EC 2.3.3.13). Catalysed by 2-isopropylmalate synthase: leuA (OB2620).
* alpha-Isopropylmalate => (2R,3S)-3-Isopropylmalate. (2R,3S)-3-Isopropylmalate <=> alpha-Isopropylmalate (R10170, EC 4.2.1.33). Catalysed by 3-isopropylmalate/(R)-2-methylmalate dehydratase large subunit: leuC; 3-isopropylmalate/(R)-2-methylmalate dehydratase small subunit: leuD.
* (2R,3S)-3-Isopropylmalate => 4-Methyl-2-oxopentanoate. (2R,3S)-3-Isopropylmalate + NAD+ <=> 4-Methyl-2-oxopentanoate + CO2 + NADH + H+ (R10052, EC 1.1.1.85). Catalysed by 3-isopropylmalate dehydrogenase: leuB.
* L-Aspartate <=> Oxaloacetate. L-Aspartate + 2-Oxoglutarate <=> Oxaloacetate + L-Glutamate (R00355, EC 2.6.1.1). Catalysed by aspartate aminotransferase: aspB.
* L-Aspartate => L-Asparagine. ATP + L-Aspartate + L-Glutamine + H2O <=> AMP + Diphosphate + L-Asparagine + L-Glutamate (R00578, EC 6.3.5.4). Catalysed by asparagine synthase (glutamine-hydrolysing): OB2608.
* L-Glutamate => L-Glutamine. ATP + L-Glutamate + Ammonia <=> ADP + Orthophosphate + L-Glutamine (R00253, EC 6.3.1.2). Catalysed by glutamine synthetase: glnA (OB1651).
* L-Glutamine => L-Glutamate. 2 L-Glutamate + NADP+ <=> L-Glutamine + 2-Oxoglutarate + NADPH + H+ (R00114, EC 1.4.1.13). Catalysed by glutamate synthase (NADPH) large chain: OB3099; glutamate synthase (NADPH) small chain: OB3098.
* Glycine <=> L-Serine. 5,10-Methylenetetrahydrofolate + Glycine + H2O <=> Tetrahydrofolate + L-Serine (R00945, EC 2.1.2.1). Catalysed by glycine hydroxymethyltransferase: glyA (OB2985).
* L-Serine => Pyruvate. L-Serine <=> Pyruvate + Ammonia (R00220, EC 4.3.1.17, 4.3.1.19). Catalysed by L-serine dehydratase: OB1518, OB1519; threonine dehydratase: OB2616.
* (S)-1-Pyrroline-5-carboxylate => L-Proline. L-Proline + NAD+ <=> (S)-1-Pyrroline-5-carboxylate + NADH + H+ (R01248, EC 1.5.1.2). Catalysed by pyrroline-5-carboxylate reductase: OB0013.
* O-Phospho-L-serine => L-Cysteine. O-Phospho-L-serine + Hydrogen sulfide <=> L-Cysteine + Orthophosphate (R07274, EC 2.5.1.47). Catalysed by cysteine synthase: OB0084, OB1703.
* L-Histidinol => L-Histidine. L-Histidinol + 2 NAD+ + H2O <=> L-Histidine + 2 NADH + 2 H+ (R01158, EC 1.1.1.23). Catalysed by histidinol dehydrogenase: OB0551.
* L-Leucine <=> 4-Methyl-2-oxopentanoate. L-Leucine + 2-Oxoglutarate <=> 4-Methyl-2-oxopentanoate + L-Glutamate (R01090, EC 2.6.1.42). Catalysed by branched-chain amino acid aminotransferase: OB2628.

## Modules complete in this genome
* Lysine biosynthesis, DAP aminotransferase pathway, aspartate => lysine (M00527)
* Valine/isoleucine biosynthesis, pyruvate => valine / 2-oxobutanoate => isoleucine (M00019)
* Cysteine biosynthesis, serine => cysteine (M00021)
* Shikimate pathway, phosphoenolpyruvate + erythrose-4P => chorismate (M00022)
* Tryptophan biosynthesis, chorismate => tryptophan (M00023)
* Histidine biosynthesis, PRPP => histidine (M00026)
* Ornithine biosynthesis, glutamate => ornithine (M00028)
* Ectoine biosynthesis, aspartate => ectoine (M00033)
* Formaldehyde assimilation, ribulose monophosphate pathway (M00345)
* Citrate cycle, first carbon oxidation, oxaloacetate => 2-oxoglutarate (M00010)
* Glycolysis, core module involving three-carbon compounds (M00002)
* PRPP biosynthesis, ribose-5P => PRPP (M00005)
* Lysine biosynthesis, acetyl-DAP pathway, aspartate => lysine (M00525)
* Pentose phosphate pathway, non-oxidative phase, fructose-6P => ribose-5P (M00007)
* Proline biosynthesis, glutamate => proline (M00015)
* Threonine biosynthesis, aspartate => homoserine => threonine (M00018)
* Isoleucine biosynthesis, threonine => 2-oxobutanoate => isoleucine (M00570)
* Pentose phosphate pathway, archaea, fructose-6P => ribose-5P (M00580)
* Leucine biosynthesis, 2-oxoisovalerate => 2-oxoisocaproate (M00432)
* Cysteine biosynthesis, methionine => cysteine (M00609)
* Arginine biosynthesis, ornithine => arginine (M00844)
